Glycolysis / Gluconeogenesis in Clostridioides difficile 630
Subsystem of Clostridium difficile 630 (csbl/Jenior_CdifficileGENRE_2021), a genome-scale metabolic model of Clostridioides difficile 630. It holds 20 reactions and 35 genes.
The model file names no subsystems; reactions are grouped by the subsystem or pathway that their identifiers have in BiGG, VMH, KEGG or MetaCyc, so a group may be only a fragment of its pathway.

reaction | equation | compartment | EC | gene rule | PMID
rxn00519_c: ITP:oxaloacetate carboxy-lyase (adding ITP; phosphoenolpyruvate-forming) | Oxaloacetate + ITP ⇌ CO2 + Phosphoenolpyruvate + IDP | cytosol | 4.1.1.32 | 272563_._8_._peg_._2711 | -
rxn00148_c: ATP:pyruvate 2-O-phosphotransferase | ADP + Phosphoenolpyruvate + H+ → ATP + Pyruvate | cytosol | 2.7.1.40 | 272563_._8_._peg_._3557 | -
rxn00499_c: (S)-Lactate:NAD+ oxidoreductase | NAD + L-Lactate ⇌ NADH + Pyruvate + H+ | cytosol | 1.1.1.27 | 272563_._8_._peg_._2278 or 272563_._8_._peg_._2278 | -
rxn00011_c: pyruvate:thiamin diphosphate acetaldehydetransferase (decarboxylating) | Pyruvate + TPP + H+ → CO2 + 2-Hydroxyethyl-ThPP | cytosol | 1.2.4.1, 2.2.1.6, 4.1.1.1 | 272563_._8_._peg_._1641 | -
rxn00459_c: 2-phospho-D-glycerate hydro-lyase (phosphoenolpyruvate-forming) | 2-Phospho-D-glycerate ⇌ H2O + Phosphoenolpyruvate | cytosol | 4.2.1.11 | 272563_._8_._peg_._3321 | -
rxn03482_c: Salicin 6-phosphate glucohydrolase | H2O + Salicin-6P → beta-D-Glucose 6-phosphate + Saligenin | cytosol | 3.2.1.86 | (272563_._8_._peg_._3011 or 272563_._8_._peg_._3223 or 272563_._8_._peg_._3239 or 272563_._8_._peg_._3240 or 272563_._8_._peg_._3259 or 272563_._8_._peg_._3269 or 272563_._8_._peg_._3275 or 272563_._8_._peg_._3281 or 272563_._8_._peg_._409 or 272563_._8_._peg_._856) or (272563_._8_._peg_._3011 or 272563_._8_._peg_._3223 or 272563_._8_._peg_._3239 or 272563_._8_._peg_._3240 or 272563_._8_._peg_._3259 or 272563_._8_._peg_._3269 or 272563_._8_._peg_._3275 or 272563_._8_._peg_._3281 or 272563_._8_._peg_._409 or 272563_._8_._peg_._856) | -
rxn02380_c: beta-D-Glucose 6-phosphate ketol-isomerase | beta-D-Glucose 6-phosphate ⇌ D-fructose-6-phosphate | cytosol | 5.3.1.9 | 272563_._8_._peg_._3438 | -
rxn01977_c: alpha-D-Glucose 6-phosphate ketol-isomerase | D-glucose-6-phosphate ⇌ beta-D-Glucose 6-phosphate | cytosol | 5.1.3.15, 5.3.1.9 | 272563_._8_._peg_._3438 | -
rxn00781_c: D-Glyceraldehyde-3-phosphate:NAD+ oxidoreductase(phosphorylating) | NAD + Phosphate + Glyceraldehyde3-phosphate ⇌ NADH + H+ + 1,3-Bisphospho-D-glycerate | cytosol | 1.2.1.12, 1.2.1.59 | 272563_._8_._peg_._1855 or 272563_._8_._peg_._3325 | -
rxn01216_c: 3-phospho-D-glycerate 1,2-phosphomutase | H+ + 1,3-Bisphospho-D-glycerate ⇌ DPG | cytosol | 5.4.2.1, 5.4.2.4 | 272563_._8_._peg_._1652 or 272563_._8_._peg_._2907 | -
rxn00305_c: GTP:oxaloacetate carboxy-lyase (adding GTP;phosphoenolpyruvate-forming) | Oxaloacetate + GTP → CO2 + GDP + Phosphoenolpyruvate | cytosol | 4.1.1.32 | 272563_._8_._peg_._2711 | -
rxn00747_c: D-glyceraldehyde-3-phosphate aldose-ketose-isomerase | Glyceraldehyde3-phosphate ⇌ Glycerone-phosphate | cytosol | 5.3.1.1 | 272563_._8_._peg_._3323 | -
rxn03481_c: Arbutin 6-phosphate glucohydrolase | H2O + Arbutin-6P → Quinol + beta-D-Glucose 6-phosphate | cytosol | 3.2.1.86 | (272563_._8_._peg_._3011 or 272563_._8_._peg_._3223 or 272563_._8_._peg_._3239 or 272563_._8_._peg_._3240 or 272563_._8_._peg_._3259 or 272563_._8_._peg_._3269 or 272563_._8_._peg_._3275 or 272563_._8_._peg_._3281 or 272563_._8_._peg_._409 or 272563_._8_._peg_._856) or (272563_._8_._peg_._3011 or 272563_._8_._peg_._3223 or 272563_._8_._peg_._3239 or 272563_._8_._peg_._3240 or 272563_._8_._peg_._3259 or 272563_._8_._peg_._3269 or 272563_._8_._peg_._3275 or 272563_._8_._peg_._3281 or 272563_._8_._peg_._409 or 272563_._8_._peg_._856) | -
rxn01106_c: 2-Phospho-D-glycerate 2,3-phosphomutase | 2-Phospho-D-glycerate ⇌ 3-Phosphoglycerate | cytosol | 5.4.2.1, 5.4.2.11, 5.4.2.12 | 272563_._8_._peg_._1904 or 272563_._8_._peg_._3322 | -
rxn01100_c: ATP:3-phospho-D-glycerate 1-phosphotransferase | ATP + 3-Phosphoglycerate → ADP + 1,3-Bisphospho-D-glycerate | cytosol | 2.7.2.3 | 272563_._8_._peg_._3324 or (272563_._8_._peg_._129 or 272563_._8_._peg_._2496) | -
rxn00543_c: Ethanol:NAD+ oxidoreductase | NAD + Ethanol ⇌ NADH + H+ + Acetaldehyde | cytosol | 1.1.1.1, 1.1.1.71 | (272563_._8_._peg_._3111 or 272563_._8_._peg_._3150 or 272563_._8_._peg_._3249 or 272563_._8_._peg_._354) or (272563_._8_._peg_._3111 or 272563_._8_._peg_._3150 or 272563_._8_._peg_._3249 or 272563_._8_._peg_._354) | -
rxn00506_c: Acetaldehyde:NAD+ oxidoreductase | H2O + NAD + Acetaldehyde → NADH + Acetate + 2 H+ | cytosol | 1.2.1.3, 1.2.1.5 | 272563_._8_._peg_._2321 | -
rxn30338_c: Acetyl-CoA synthetase | ATP + CoA + Acetate → PPi + AMP + Acetyl-CoA + H+ | cytosol | 6.2.1.1 | CD630_21960 | -
rxn01871_c: acetyl-CoA:enzyme N6-(dihydrolipoyl)lysine S-acetyltransferase | Acetyl-CoA + Dihydrolipoamide ⇌ CoA + S-Acetyldihydrolipoamide | cytosol | 2.3.1.12 | 272563_._8_._peg_._47 | -
rxn00704_c: alpha-D-Glucose 1-phosphate 1,6-phosphomutase | Glucose-1-phosphate ⇌ D-glucose-6-phosphate | cytosol | 5.4.2.2, 5.4.2.5 | 272563_._8_._peg_._2304 or 272563_._8_._peg_._3273 | -

Genes: 272563_._8_._peg_._2711, 272563_._8_._peg_._3557, 272563_._8_._peg_._3011, 272563_._8_._peg_._3223, 272563_._8_._peg_._3239, 272563_._8_._peg_._3240, 272563_._8_._peg_._3259, 272563_._8_._peg_._3269, 272563_._8_._peg_._3275, 272563_._8_._peg_._3281, 272563_._8_._peg_._409, 272563_._8_._peg_._856, 272563_._8_._peg_._1855, 272563_._8_._peg_._3325, 272563_._8_._peg_._2321, 272563_._8_._peg_._3438, 272563_._8_._peg_._2278, 272563_._8_._peg_._3323, 272563_._8_._peg_._47, 272563_._8_._peg_._3324, 272563_._8_._peg_._129, 272563_._8_._peg_._2496, 272563_._8_._peg_._1904, 272563_._8_._peg_._3322, 272563_._8_._peg_._3111, 272563_._8_._peg_._3150, 272563_._8_._peg_._3249, 272563_._8_._peg_._354, 272563_._8_._peg_._1641, 272563_._8_._peg_._3321, 272563_._8_._peg_._1652, 272563_._8_._peg_._2907, 272563_._8_._peg_._2304, 272563_._8_._peg_._3273, CD630_21960